One subsystem of Path2Models BMID000000141125, a genome-scale metabolic model of Haliscomenobacter hydrossis (strain ATCC 27775 / DSM 1100 / LMG 10767 / O): 1 reaction and 4 genes.
The model assigns no subsystems; reactions are grouped by the KEGG pathway of their KEGG reaction, so a group may be only a fragment of its pathway. Arrows are two-way because the pipeline did not curate directions.

1. (1S,2R)-1-C-(indol-3-yl)glycerol 3-phosphate D-glyceraldehyde-3-phosphate-lyase, EC 4.1.2.8, 4.2.1.20
   indole + D-glyceraldehyde 3-phosphate <-> (1S,2R)-1-C-(indol-3-yl)glycerol 3-phosphate(2-)  (intracellular)
   Genes: Halhy_4989 or MetaCyc_GI21_2963_MONOMER or MetaCyc_GI21_5035_MONOMER or MetaCyc_GI21_5036_MONOMER

Subsystem: Benzoxazinoid biosynthesis